A KEGG organism pathway
Organism: Mucilaginibacter celer (Prokaryotes > Bacteria > Bacteroidota > Mucilaginibacter)
Projected from a reference pathway through KEGG orthologs, so not all of it need apply to this organism.

Reaction sequence 1:
1) beta-D-Glucose 6-phosphate => D-Glucono-1,5-lactone 6-phosphate. beta-D-Glucose 6-phosphate + NADP+ <=> D-Glucono-1,5-lactone 6-phosphate + NADPH + H+ (R02736, EC 1.1.1.363, 1.1.1.49). Catalysed by glucose-6-phosphate 1-dehydrogenase: zwf (HYN43_025050). Alternatively: beta-D-Glucose 6-phosphate + NAD+ <=> D-Glucono-1,5-lactone 6-phosphate + NADH + H+ (R10907, EC 1.1.1.363). Catalysed by glucose-6-phosphate 1-dehydrogenase: zwf.
2) D-Glucono-1,5-lactone 6-phosphate => 6-Phospho-D-gluconate. D-Glucono-1,5-lactone 6-phosphate + H2O <=> 6-Phospho-D-gluconate (R02035, EC 3.1.1.31). Catalysed by 6-phosphogluconolactonase: pgl (HYN43_025055); 6-phosphogluconolactonase: HYN43_026735.
3) 6-Phospho-D-gluconate => D-Ribulose 5-phosphate. 6-Phospho-D-gluconate + NADP+ <=> D-Ribulose 5-phosphate + CO2 + NADPH + H+ (R01528, EC 1.1.1.44). Catalysed by 6-phosphogluconate dehydrogenase: gndA (HYN43_025045). Alternatively: 6-Phospho-D-gluconate + NAD+ <=> D-Ribulose 5-phosphate + CO2 + NADH + H+ (R10221, EC 1.1.1.343). Catalysed by 6-phosphogluconate dehydrogenase: gndA.
4) D-Ribulose 5-phosphate <=> D-Xylulose 5-phosphate (R01529, EC 5.1.3.1). Catalysed by ribulose-phosphate 3-epimerase: HYN43_010790.
5) From the product of step 3: D-Ribulose 5-phosphate <=> D-Ribose 5-phosphate. D-Ribose 5-phosphate <=> D-Ribulose 5-phosphate (R01056, EC 5.3.1.6). Catalysed by ribose 5-phosphate isomerase A: rpiA (HYN43_009855), rpiA (HYN43_025030); ribose 5-phosphate isomerase B: rpiB (HYN43_025690).
6) D-Ribose 5-phosphate + D-Xylulose 5-phosphate <=> Sedoheptulose 7-phosphate + D-Glyceraldehyde 3-phosphate. Sedoheptulose 7-phosphate + D-Glyceraldehyde 3-phosphate <=> D-Ribose 5-phosphate + D-Xylulose 5-phosphate (R01641, EC 2.2.1.1). Catalysed by transketolase: HYN43_013060, HYN43_013065, HYN43_017895, HYN43_017900, tkt (HYN43_025025).
7) Sedoheptulose 7-phosphate + D-Glyceraldehyde 3-phosphate <=> D-Erythrose 4-phosphate + D-Fructose 6-phosphate (R08575, EC 2.2.1.2). Catalysed by transaldolase: tal (HYN43_007885), tal (HYN43_025035).
8) D-Erythrose 4-phosphate + D-Xylulose 5-phosphate <=> D-Fructose 6-phosphate + D-Glyceraldehyde 3-phosphate. D-Fructose 6-phosphate + D-Glyceraldehyde 3-phosphate <=> D-Erythrose 4-phosphate + D-Xylulose 5-phosphate (R01067, EC 2.2.1.1). Catalysed by transketolase: HYN43_013060, HYN43_013065, HYN43_017895, HYN43_017900, tkt.
9) D-Fructose 6-phosphate <=> alpha-D-Glucose 6-phosphate. alpha-D-Glucose 6-phosphate <=> D-Fructose 6-phosphate (R13199, EC 5.3.1.9). Catalysed by glucose-6-phosphate isomerase: HYN43_027265.
10) alpha-D-Glucose 6-phosphate <=> beta-D-Glucose 6-phosphate (R02739, EC 5.3.1.9). Catalysed by glucose-6-phosphate isomerase: HYN43_027265.

Reaction sequence 2:
1) alpha-D-Glucose => alpha-D-Glucose 6-phosphate. ATP + alpha-D-Glucose <=> ADP + alpha-D-Glucose 6-phosphate (R01786, EC 2.7.1.2). Catalysed by glucokinase: HYN43_010190, HYN43_011740, HYN43_025665. Alternatively: Polyphosphate + alpha-D-Glucose <=> Polyphosphate + alpha-D-Glucose 6-phosphate (R02189, EC 2.7.1.63). Catalysed by polyphosphate glucokinase: HYN43_025020.
2) alpha-D-Glucose 6-phosphate <=> D-Fructose 6-phosphate. Reaction R13199 (HYN43_027265), as in step 9 of reaction sequence 1.
3) D-Fructose 6-phosphate => D-Fructose 1,6-bisphosphate. ATP + D-Fructose 6-phosphate <=> ADP + D-Fructose 1,6-bisphosphate (R00756, EC 2.7.1.11). Catalysed by 6-phosphofructokinase 1: pfkA (HYN43_016580), pfkA (HYN43_025235).
4) D-Fructose 1,6-bisphosphate <=> Glycerone phosphate + D-Glyceraldehyde 3-phosphate (R01068, EC 4.1.2.13). Catalysed by fructose-bisphosphate aldolase, class I: HYN43_006165, HYN43_008780; fructose-bisphosphate aldolase, class II: HYN43_010875.
5) Glycerone phosphate <=> D-Glyceraldehyde 3-phosphate. D-Glyceraldehyde 3-phosphate <=> Glycerone phosphate (R01015, EC 5.3.1.1). Catalysed by triosephosphate isomerase (TIM): HYN43_012585.
6) D-Glyceraldehyde 3-phosphate <=> 3-Phospho-D-glyceroyl phosphate. D-Glyceraldehyde 3-phosphate + Orthophosphate + NAD+ <=> 3-Phospho-D-glyceroyl phosphate + NADH + H+ (R01061, EC 1.2.1.12). Catalysed by glyceraldehyde 3-phosphate dehydrogenase (phosphorylating): gap (HYN43_011280), gap (HYN43_016590), gap (HYN43_018780).
7) 3-Phospho-D-glyceroyl phosphate <=> 3-Phospho-D-glycerate. ATP + 3-Phospho-D-glycerate <=> ADP + 3-Phospho-D-glyceroyl phosphate (R01512, EC 2.7.2.3). Catalysed by phosphoglycerate kinase: pgk (HYN43_018765).
8) 3-Phospho-D-glycerate <=> 2-Phospho-D-glycerate. 2-Phospho-D-glycerate <=> 3-Phospho-D-glycerate (R01518, EC 5.4.2.11, 5.4.2.12). Catalysed by 2,3-bisphosphoglycerate-dependent phosphoglycerate mutase: HYN43_009930; 2,3-bisphosphoglycerate-independent phosphoglycerate mutase: HYN43_017615.
9) 2-Phospho-D-glycerate <=> Phosphoenolpyruvate. 2-Phospho-D-glycerate <=> Phosphoenolpyruvate + H2O (R00658, EC 4.2.1.11). Catalysed by enolase 1/2/3: HYN43_028540.
10) Phosphoenolpyruvate => Pyruvate. ATP + Pyruvate <=> ADP + Phosphoenolpyruvate (R00200, EC 2.7.1.40). Catalysed by pyruvate kinase: pyk (HYN43_025645).

Reaction sequence 3:
1) Acetyl-CoA + Oxaloacetate <=> Citrate. Citrate + CoA <=> Acetyl-CoA + H2O + Oxaloacetate (R00351, EC 2.3.3.1). Catalysed by citrate synthase: HYN43_005305.
2) Citrate => Isocitrate. Citrate <=> cis-Aconitate + H2O (R01325, EC 4.2.1.3). Catalysed by aconitate hydratase: HYN43_020380. Then: Isocitrate <=> cis-Aconitate + H2O (R01900, EC 4.2.1.3). Catalysed by aconitate hydratase: HYN43_020380. Alternatively: Citrate <=> Isocitrate (R01324, EC 4.2.1.3). Catalysed by aconitate hydratase: HYN43_020380.
3) Isocitrate => 2-Oxoglutarate. Isocitrate + NADP+ <=> Oxalosuccinate + NADPH + H+ (R01899, EC 1.1.1.42). Catalysed by isocitrate dehydrogenase: HYN43_001290, HYN43_012450. Then: Oxalosuccinate <=> 2-Oxoglutarate + CO2 (R00268, EC 1.1.1.42). Catalysed by isocitrate dehydrogenase: HYN43_001290, HYN43_012450. Alternatively: Isocitrate + NADP+ <=> 2-Oxoglutarate + CO2 + NADPH + H+ (R00267, EC 1.1.1.42). Catalysed by isocitrate dehydrogenase: HYN43_001290, HYN43_012450.
4) 2-Oxoglutarate + Enzyme N6-(lipoyl)lysine => [Dihydrolipoyllysine-residue succinyltransferase] S-succinyldihydrolipoyllysine. 2-Oxoglutarate + Thiamin diphosphate <=> 3-Carboxy-1-hydroxypropyl-ThPP + CO2 (R00621, EC 1.2.4.2). Catalysed by 2-oxoglutarate dehydrogenase E1 component: HYN43_020005. Then: 3-Carboxy-1-hydroxypropyl-ThPP + Enzyme N6-(lipoyl)lysine <=> [Dihydrolipoyllysine-residue succinyltransferase] S-succinyldihydrolipoyllysine + Thiamin diphosphate (R03316, EC 1.2.4.2). Catalysed by 2-oxoglutarate dehydrogenase E1 component: HYN43_020005. Alternatively: 2-Oxoglutarate + Enzyme N6-(lipoyl)lysine <=> [Dihydrolipoyllysine-residue succinyltransferase] S-succinyldihydrolipoyllysine + CO2 (R01700, EC 1.2.4.2). Catalysed by 2-oxoglutarate dehydrogenase E1 component: HYN43_020005.
5) [Dihydrolipoyllysine-residue succinyltransferase] S-succinyldihydrolipoyllysine => Succinyl-CoA + Enzyme N6-(dihydrolipoyl)lysine. Succinyl-CoA + Enzyme N6-(dihydrolipoyl)lysine <=> CoA + [Dihydrolipoyllysine-residue succinyltransferase] S-succinyldihydrolipoyllysine (R02570, EC 2.3.1.61). Catalysed by 2-oxoglutarate dehydrogenase E2 component (dihydrolipoamide succinyltransferase): HYN43_010710, odhB (HYN43_020000).
6) Enzyme N6-(dihydrolipoyl)lysine => Enzyme N6-(lipoyl)lysine. Enzyme N6-(dihydrolipoyl)lysine + NAD+ <=> Enzyme N6-(lipoyl)lysine + NADH + H+ (R07618, EC 1.8.1.4). Catalysed by dihydrolipoyl dehydrogenase: lpdA (HYN43_002825), lpdA (HYN43_015660), lpdA (HYN43_019585).
7) Succinyl-CoA <=> Succinate. ATP + Succinate + CoA <=> ADP + Orthophosphate + Succinyl-CoA (R00405, EC 6.2.1.5). Catalysed by succinyl-CoA synthetase alpha subunit: sucD (HYN43_028380); succinyl-CoA synthetase beta subunit: HYN43_015675.
8) Succinate <=> Fumarate. Quinone + Succinate <=> Hydroquinone + Fumarate (R02164, EC 1.3.5.1). Catalysed by succinate dehydrogenase flavoprotein subunit: sdhA (HYN43_024500); succinate dehydrogenase iron-sulfur subunit: HYN43_024495; succinate dehydrogenase cytochrome b subunit: HYN43_024505.
9) Fumarate <=> (S)-Malate. (S)-Malate <=> Fumarate + H2O (R01082, EC 4.2.1.2). Catalysed by fumarate hydratase, class II: fumC (HYN43_024565).
10) (S)-Malate => Oxaloacetate. (S)-Malate + Quinone <=> Oxaloacetate + Hydroquinone (R00361, EC 1.1.5.4). Catalysed by malate dehydrogenase (quinone): HYN43_006755.

Reaction sequence 4:
1) Glycine + Lipoylprotein <=> [Protein]-S8-aminomethyldihydrolipoyllysine + CO2 (R03425, EC 1.4.4.2). Catalysed by glycine cleavage system P protein (glycine dehydrogenase): gcvP (HYN43_029720).
2) [Protein]-S8-aminomethyldihydrolipoyllysine + Tetrahydrofolate <=> Dihydrolipoylprotein + 5,10-Methylenetetrahydrofolate + Ammonia (R04125, EC 2.1.2.10). Catalysed by glycine cleavage system T protein (aminomethyltransferase): gcvT (HYN43_024950).
3) Dihydrolipoylprotein => Lipoylprotein. Dihydrolipoylprotein + NAD+ <=> Lipoylprotein + NADH + H+ (R03815, EC 1.8.1.4). Catalysed by dihydrolipoyl dehydrogenase: lpdA.
4) From the substrate of step 2: Glycine + Tetrahydrofolate => Ammonia + 5,10-Methylenetetrahydrofolate. Glycine + Tetrahydrofolate + NAD+ <=> 5,10-Methylenetetrahydrofolate + Ammonia + CO2 + NADH + H+ (R01221, EC 1.4.1.27). Catalysed by glycine cleavage system P protein (glycine dehydrogenase): gcvP; dihydrolipoyl dehydrogenase: lpdA; glycine cleavage system T protein (aminomethyltransferase): gcvT; glycine cleavage system H protein: gcvH (HYN43_024745).

Reaction sequence 5 (genes listed for only part of it):
1) CO2 + D-Ribulose 1,5-bisphosphate => 3-Phospho-D-glycerate. Reaction R00024. No gene is listed for this step.
2) 3-Phospho-D-glycerate <=> 3-Phospho-D-glyceroyl phosphate. Reaction R01512 (pgk), as in step 7 of reaction sequence 2.
3) 3-Phospho-D-glyceroyl phosphate <=> D-Glyceraldehyde 3-phosphate. Reaction R01061 (gap), as in step 6 of reaction sequence 2.
4) D-Glyceraldehyde 3-phosphate <=> Glycerone phosphate. Reaction R01015 (HYN43_012585), as in step 5 of reaction sequence 2.
5) D-Glyceraldehyde 3-phosphate + Glycerone phosphate <=> D-Fructose 1,6-bisphosphate. Reaction R01068 (HYN43_006165, HYN43_008780, HYN43_010875), as in step 4 of reaction sequence 2.
6) D-Fructose 1,6-bisphosphate => D-Fructose 6-phosphate. D-Fructose 1,6-bisphosphate + H2O <=> D-Fructose 6-phosphate + Orthophosphate (R00762, EC 3.1.3.11). Catalysed by fructose-1,6-bisphosphatase I: HYN43_002335.
7) D-Fructose 6-phosphate + D-Glyceraldehyde 3-phosphate <=> D-Erythrose 4-phosphate + D-Xylulose 5-phosphate. Reaction R01067 (HYN43_013060, HYN43_013065, HYN43_017895, HYN43_017900, tkt), as in step 8 of reaction sequence 1.
8) D-Erythrose 4-phosphate + Glycerone phosphate => Sedoheptulose 1,7-bisphosphate. Sedoheptulose 1,7-bisphosphate <=> Glycerone phosphate + D-Erythrose 4-phosphate (R01829, EC 4.1.2.13). Catalysed by fructose-bisphosphate aldolase, class I: HYN43_006165, HYN43_008780; fructose-bisphosphate aldolase, class II: HYN43_010875.
9) From the product of step 7: D-Erythrose 4-phosphate + D-Fructose 6-phosphate <=> Sedoheptulose 7-phosphate + D-Glyceraldehyde 3-phosphate. Reaction R08575 (tal), as in step 7 of reaction sequence 1.
10) From the product of step 8: Sedoheptulose 1,7-bisphosphate => Sedoheptulose 7-phosphate. Reaction R01845. No gene is listed for this step.
11) Sedoheptulose 7-phosphate + D-Glyceraldehyde 3-phosphate <=> D-Ribose 5-phosphate + D-Xylulose 5-phosphate. Reaction R01641 (HYN43_013060, HYN43_013065, HYN43_017895, HYN43_017900, tkt), as in step 6 of reaction sequence 1.
12) D-Ribose 5-phosphate <=> D-Ribulose 5-phosphate. Reaction R01056 (rpiA, rpiB), as in step 5 of reaction sequence 1.
13) From the product of step 11: D-Xylulose 5-phosphate <=> D-Ribulose 5-phosphate. Reaction R01529 (HYN43_010790), as in step 4 of reaction sequence 1.
14) D-Ribulose 5-phosphate => D-Ribulose 1,5-bisphosphate. Reaction R01523. No gene is listed for this step.

Reaction sequence 6 (genes listed for only part of it):
1) D-Gluconic acid => 2-Dehydro-3-deoxy-D-gluconate. Reaction R01538. No gene is listed for this step.
2) 2-Dehydro-3-deoxy-D-gluconate => 2-Dehydro-3-deoxy-6-phospho-D-gluconate. ATP + 2-Dehydro-3-deoxy-D-gluconate <=> ADP + 2-Dehydro-3-deoxy-6-phospho-D-gluconate (R01541, EC 2.7.1.45). Catalysed by 2-dehydro-3-deoxygluconokinase: HYN43_009155.
3) 2-Dehydro-3-deoxy-6-phospho-D-gluconate <=> D-Glyceraldehyde 3-phosphate + Pyruvate (R05605, EC 4.1.2.14). Catalysed by 2-dehydro-3-deoxyphosphogluconate aldolase / (4S)-4-hydroxy-2-oxoglutarate aldolase: HYN43_009160.
4) D-Glyceraldehyde 3-phosphate <=> 3-Phospho-D-glyceroyl phosphate. Reaction R01061 (gap), as in step 6 of reaction sequence 2.
5) 3-Phospho-D-glyceroyl phosphate <=> 3-Phospho-D-glycerate. Reaction R01512 (pgk), as in step 7 of reaction sequence 2.

Reaction sequence 7:
1) Propanoyl-CoA => (S)-Methylmalonyl-CoA. ATP + Propanoyl-CoA + HCO3- <=> ADP + Orthophosphate + (S)-Methylmalonyl-CoA (R01859, EC 6.4.1.3). Catalysed by propionyl-CoA carboxylase beta subunit: HYN43_028300.
2) (S)-Methylmalonyl-CoA => (R)-Methylmalonyl-CoA. (R)-Methylmalonyl-CoA <=> (S)-Methylmalonyl-CoA (R02765, EC 5.1.99.1). Catalysed by methylmalonyl-CoA/ethylmalonyl-CoA epimerase: mce (HYN43_012600).
3) (R)-Methylmalonyl-CoA <=> Succinyl-CoA (R00833, EC 5.4.99.2). Catalysed by methylmalonyl-CoA mutase, N-terminal domain: HYN43_030065; methylmalonyl-CoA mutase, C-terminal domain: HYN43_024960.

Reaction sequence 8 (genes listed for only part of it):
1) 3-Phospho-D-glycerate => 3-Phosphonooxypyruvate. 3-Phospho-D-glycerate + NAD+ <=> 3-Phosphonooxypyruvate + NADH + H+ (R01513, EC 1.1.1.95). Catalysed by D-3-phosphoglycerate dehydrogenase / 2-oxoglutarate reductase: HYN43_010780, HYN43_018180, HYN43_019965, HYN43_025780.
2) 3-Phosphonooxypyruvate => O-Phospho-L-serine. O-Phospho-L-serine + 2-Oxoglutarate <=> 3-Phosphonooxypyruvate + L-Glutamate (R04173, EC 2.6.1.52). Catalysed by phosphoserine aminotransferase: serC (HYN43_010785).
3) O-Phospho-L-serine => L-Serine. Reaction R00582. No gene is listed for this step.

Reaction sequence 9 (genes listed for only part of it):
1) Phosphoenolpyruvate => Oxaloacetate. Orthophosphate + Oxaloacetate <=> H2O + Phosphoenolpyruvate + CO2 (R00345, EC 4.1.1.31). Catalysed by phosphoenolpyruvate carboxylase: HYN43_012760.
2) Oxaloacetate <=> L-Aspartate. Reaction R00355. No gene is listed for this step.
3) L-Aspartate <=> Oxaloacetate. Reaction R00355. No gene is listed for this step.
4) Oxaloacetate => Phosphoenolpyruvate. ATP + Oxaloacetate <=> ADP + Phosphoenolpyruvate + CO2 (R00341, EC 4.1.1.49). Catalysed by phosphoenolpyruvate carboxykinase (ATP): pckA (HYN43_002355).

Further reactions:
  Acetyl-CoA => Malonyl-CoA. ATP + Acetyl-CoA + HCO3- <=> ADP + Orthophosphate + Malonyl-CoA (R00742, EC 6.4.1.2). Catalysed by acetyl-CoA carboxylase, biotin carboxylase subunit: accC (HYN43_006915), accC (HYN43_025700); acetyl-CoA carboxylase carboxyl transferase subunit alpha: HYN43_019395; acetyl-CoA carboxylase carboxyl transferase subunit beta: HYN43_010880; acetyl-CoA carboxylase biotin carboxyl carrier protein: accB (HYN43_025705).
  Crotonoyl-CoA <=> (S)-3-Hydroxybutanoyl-CoA. (S)-3-Hydroxybutanoyl-CoA <=> Crotonoyl-CoA + H2O (R03026, EC 4.2.1.150). Catalysed by short-chain-enoyl-CoA hydratase: HYN43_024955.
  Acetoacetyl-CoA <=> Acetyl-CoA. 2 Acetyl-CoA <=> CoA + Acetoacetyl-CoA (R00238, EC 2.3.1.9). Catalysed by acetyl-CoA C-acetyltransferase: HYN43_013455.
  (2S)-Ethylmalonyl-CoA <=> (2R)-Ethylmalonyl-CoA (R09979, EC 5.1.99.1). Catalysed by methylmalonyl-CoA/ethylmalonyl-CoA epimerase: mce.
  Hydrogen peroxide => Oxygen. 2 Hydrogen peroxide <=> Oxygen + 2 H2O (R00009, EC 1.11.1.6). Catalysed by catalase: HYN43_021300, HYN43_029470.
  Glycine => L-Serine. 5,10-Methylenetetrahydrofolate + Glycine + H2O <=> Tetrahydrofolate + L-Serine (R00945, EC 2.1.2.1). Catalysed by glycine hydroxymethyltransferase: HYN43_020220.
  Coenzyme M 7-mercaptoheptanoylthreonine-phosphate heterodisulfide => Coenzyme B + Coenzyme M. Coenzyme M 7-mercaptoheptanoylthreonine-phosphate heterodisulfide + Dihydromethanophenazine <=> Coenzyme B + Coenzyme M + Methanophenazine (R04540, EC 1.8.98.1). Catalysed by heterodisulfide reductase subunit D: HYN43_029580.
  Acetate => Acetyl-CoA. ATP + Acetate + CoA <=> AMP + Diphosphate + Acetyl-CoA (R00235, EC 6.2.1.1). Catalysed by acetyl-CoA synthetase: acs (HYN43_021770).
  10-Formyltetrahydrofolate => 5,10-Methenyltetrahydrofolate. 5,10-Methenyltetrahydrofolate + H2O <=> 10-Formyltetrahydrofolate + H+ (R01655, EC 3.5.4.9). Catalysed by methylenetetrahydrofolate dehydrogenase (NADP+) / methenyltetrahydrofolate cyclohydrolase: HYN43_012090.
  5,10-Methenyltetrahydrofolate => 5,10-Methylenetetrahydrofolate. 5,10-Methylenetetrahydrofolate + NADP+ <=> 5,10-Methenyltetrahydrofolate + NADPH (R01220, EC 1.5.1.5). Catalysed by methylenetetrahydrofolate dehydrogenase (NADP+) / methenyltetrahydrofolate cyclohydrolase: HYN43_012090.
  5,10-Methylenetetrahydrofolate => 5-Methyltetrahydrofolate. 5-Methyltetrahydrofolate + NAD+ <=> 5,10-Methylenetetrahydrofolate + NADH + H+ (R07168, EC 1.5.1.54). Catalysed by methylenetetrahydrofolate reductase (NADH): metF (HYN43_022795).
  (S)-Malate <=> Pyruvate + CO2. (S)-Malate + NADP+ <=> Pyruvate + CO2 + NADPH + H+ (R00216, EC 1.1.1.40). Catalysed by malate dehydrogenase (oxaloacetate-decarboxylating)(NADP+): HYN43_020140.
  L-Serine => O-Acetyl-L-serine. L-Serine + Acetyl-CoA <=> O-Acetyl-L-serine + CoA (R00586, EC 2.3.1.30). Catalysed by serine O-acetyltransferase: HYN43_018175, HYN43_023650.
  D-Ribose 5-phosphate <=> 5-Phospho-alpha-D-ribose 1-diphosphate. ATP + D-Ribose 5-phosphate <=> AMP + 5-Phospho-alpha-D-ribose 1-diphosphate (R01049, EC 2.7.6.1). Catalysed by ribose-phosphate pyrophosphokinase: prs (HYN43_004395), prs (HYN43_019340).
  2-Oxoglutarate <=> L-Glutamate. L-Glutamate + NADP+ + H2O <=> 2-Oxoglutarate + Ammonia + NADPH + H+ (R00248, EC 1.4.1.3). Catalysed by glutamate dehydrogenase (NAD(P)+): HYN43_013955.
  Pyruvate => Acetyl-CoA. Pyruvate + CoA + NAD+ <=> Acetyl-CoA + CO2 + NADH + H+ (R00209, EC 1.2.1.104). Catalysed by pyruvate dehydrogenase E1 component subunit alpha: pdhA (HYN43_026045); pyruvate dehydrogenase E1 component subunit beta: HYN43_026240; dihydrolipoyl dehydrogenase: lpdA; pyruvate dehydrogenase E2 component (dihydrolipoyllysine-residue acetyltransferase): HYN43_026050.
  (S)-3-Hydroxybutanoyl-CoA <=> Acetoacetyl-CoA. (S)-3-Hydroxybutanoyl-CoA + NADP+ <=> Acetoacetyl-CoA + NADPH + H+ (R01976, EC 1.1.1.157). Catalysed by 3-hydroxybutyryl-CoA dehydrogenase: HYN43_012855.
  D-Glyceraldehyde 3-phosphate => 3-Phospho-D-glycerate. D-Glyceraldehyde 3-phosphate + NADP+ + H2O <=> 3-Phospho-D-glycerate + NADPH + H+ (R01058, EC 1.2.1.9). Catalysed by glyceraldehyde-3-phosphate dehydrogenase (NADP+): HYN43_022250.
  2-Oxoglutarate => Succinyl-CoA. 2-Oxoglutarate + CoA + NAD+ <=> Succinyl-CoA + CO2 + NADH + H+ (R08549, EC 1.2.1.105). Catalysed by 2-oxoglutarate dehydrogenase E1 component: HYN43_020005; dihydrolipoyl dehydrogenase: lpdA; 2-oxoglutarate dehydrogenase E2 component (dihydrolipoamide succinyltransferase): HYN43_010710, odhB.
  alpha-D-Glucose 6-phosphate <=> beta-D-Fructose 6-phosphate (R02740, EC 5.3.1.9). Catalysed by glucose-6-phosphate isomerase: HYN43_027265.
  L-Serine => Ammonia + Pyruvate. L-Serine <=> Pyruvate + Ammonia (R00220, EC 4.3.1.17, 4.3.1.19). Catalysed by L-serine dehydratase: HYN43_019895; threonine dehydratase: ilvA (HYN43_019105).
  D-Gluconic acid => 6-Phospho-D-gluconate. ATP + D-Gluconic acid <=> ADP + 6-Phospho-D-gluconate (R01737, EC 2.7.1.12). Catalysed by gluconokinase: HYN43_002125, HYN43_007275.
  Formaldehyde => Formate. S-(Hydroxymethyl)glutathione + NAD+ <=> S-Formylglutathione + NADH + H+ (R06983, EC 1.1.1.284). Catalysed by S-(hydroxymethyl)glutathione dehydrogenase / alcohol dehydrogenase: HYN43_007870.
  Links beta-D-Glucose and D-Glucono-1,5-lactone. beta-D-Glucose + NAD+ <=> D-Glucono-1,5-lactone + NADH + H+ (R01520, EC 1.1.1.47). Catalysed by glucose 1-dehydrogenase: HYN43_009305.
  D-Glucono-1,5-lactone => D-Gluconic acid. D-Glucono-1,5-lactone + H2O <=> D-Gluconic acid (R01519, EC 3.1.1.17). Catalysed by gluconolactonase: HYN43_010650.
  Links beta-D-Glucose and D-Glucono-1,5-lactone. beta-D-Glucose + NADP+ <=> D-Glucono-1,5-lactone + NADPH + H+ (R01521, EC 1.1.1.47). Catalysed by glucose 1-dehydrogenase: HYN43_009305.

Name of this pathway: Carbon metabolism - Mucilaginibacter celer
KEGG pathway muh01200
Class: Pathway map

Modules complete in this genome:
  Citrate cycle, first carbon oxidation, oxaloacetate => 2-oxoglutarate (M00010)
  Citrate cycle, second carbon oxidation, 2-oxoglutarate => oxaloacetate (M00011)
  Glycolysis, core module involving three-carbon compounds (M00002)
  Pentose phosphate pathway (Pentose phosphate cycle) (M00004)
  PRPP biosynthesis, ribose-5P => PRPP (M00005)
  Pentose phosphate pathway, oxidative phase, glucose-6P => ribulose-5P (M00006)
  Glycolysis (Embden-Meyerhof pathway), glucose => pyruvate (M00001)
  Pentose phosphate pathway, non-oxidative phase, fructose-6P => ribose-5P (M00007)
  Citrate cycle (TCA cycle, Krebs cycle) (M00009)
  Glycine cleavage system (M00621)
  Pyruvate oxidation, pyruvate => acetyl-CoA (M00307)
